# Sulfur cycle - Pseudomonas juntendi
KEGG pathway pju01320
Organism: Pseudomonas juntendi (Prokaryotes > Bacteria > other Gammaproteobacteria > Pseudomonas)
Genes are placed on KEGG's reference pathway by orthology. The organism may not use every step.
Class: Pathway map

Assimilatory sulfate reduction, sulfate => H2S (module M00176, complete in this genome):
1. Sulfate => Adenylyl sulfate. ATP + Sulfate <=> Diphosphate + Adenylyl sulfate (R00529, EC 2.7.7.4). Catalysed by bifunctional enzyme CysN/CysC: cysN (L1P09_20765); sulfate adenylyltransferase subunit 2: cysD (L1P09_20775).
2. Adenylyl sulfate => 3'-Phosphoadenylyl sulfate. ATP + Adenylyl sulfate <=> ADP + 3'-Phosphoadenylyl sulfate (R00509, EC 2.7.1.25). Catalysed by bifunctional enzyme CysN/CysC: cysN.
3. 3'-Phosphoadenylyl sulfate => Sulfite. Thioredoxin + 3'-Phosphoadenylyl sulfate <=> Thioredoxin disulfide + Sulfite + Adenosine 3',5'-bisphosphate (R02021, EC 1.8.4.8). Catalysed by phosphoadenosine phosphosulfate reductase: L1P09_09725.
4. Sulfite => Hydrogen sulfide. Hydrogen sulfide + 3 NADP+ + 3 H2O <=> Sulfite + 3 NADPH + 3 H+ (R00858, EC 1.8.1.2). Catalysed by sulfite reductase (NADPH) flavoprotein alpha-component: L1P09_04145, L1P09_05790; sulfite reductase (NADPH) hemoprotein beta-component: L1P09_09915.

Further reactions:
* Thiosulfate => Tetrathionate. 2 Thiosulfate + 2 Ferricytochrome c <=> Tetrathionate + 2 Ferrocytochrome c (R00029, EC 1.8.2.2). Catalysed by thiosulfate dehydrogenase: L1P09_15130.
* Thiosulfate => Sulfate. Thiosulfate + 5 H2O + 8 Ferricytochrome c <=> 2 Sulfate + 8 Ferrocytochrome c + 10 H+ (R10151). Catalysed by sulfur-oxidizing protein SoxY: L1P09_12000.
* Hydrogen sulfide => L-Cysteine. O-Acetyl-L-serine + Hydrogen sulfide <=> L-Cysteine + Acetate (R00897, EC 2.5.1.47). Catalysed by cysteine synthase: cysK (L1P09_18105).

Modules complete in this genome:
* Cysteine biosynthesis, serine => cysteine (M00021)
* Assimilatory sulfate reduction, sulfate => H2S (M00176)
